Rickettsia_prowazekii_str._Madrid_E_SEED_model (yw595/SEED): Macromolecule biosynthesis
Organism: Rickettsia prowazekii str. Madrid E
3 reactions and 101 genes.
The model file names no subsystems; reactions are grouped by the subsystem or pathway that their identifiers have in BiGG, VMH, KEGG or MetaCyc, so a group may be only a fragment of its pathway.

reaction | equation | compartment | EC | gene rule | PMID
rxn13782: Protein biosynthesis | => Protein biosynthesis | cytosol | - | peg.146 and peg.147 and peg.148 and peg.369 and peg.828 and peg.829 and peg.126 and peg.127 and peg.586 and peg.588 and peg.601 and peg.602 and peg.604 and peg.605 and peg.648 and peg.402 and peg.403 and peg.801 and peg.802 and peg.211 and peg.451 and peg.406 and peg.808 and peg.296 and peg.132 and peg.133 and peg.134 and peg.594 and peg.652 and peg.223 and peg.224 and peg.532 and peg.483 and peg.96 and peg.97 and peg.201 and peg.140 and peg.332 and peg.82 and peg.83 and peg.108 and peg.63 and peg.580 and peg.581 and peg.582 and peg.440 and peg.728 and peg.737 and peg.37 and peg.38 and peg.39 and peg.40 and peg.608 and peg.609 and peg.610 and peg.611 and peg.612 and peg.613 and peg.614 and peg.615 and peg.616 and peg.617 and peg.618 and peg.619 and peg.620 and peg.621 and peg.622 and peg.623 and peg.624 and peg.625 and peg.626 and peg.627 and peg.628 and peg.707 and peg.708 | -
rxn13783: DNA replication | => DNA replication | cytosol | - | (peg.555 and peg.732 and peg.166 and peg.573 and peg.817 and peg.404 and peg.517 and peg.679 and peg.198 and peg.811 and peg.789 and peg.217 and peg.313 and peg.432 and peg.65) or (peg.555 and peg.732 and peg.166 and peg.600 and peg.817 and peg.404 and peg.517 and peg.679 and peg.198 and peg.811 and peg.789 and peg.217 and peg.313 and peg.432 and peg.65) | -
rxn13784: RNA transcription | => RNA transcription | cytosol | - | peg.810 and peg.135 and peg.136 and peg.113 and peg.529 and peg.14 and peg.583 and peg.603 and peg.294 and peg.107 | -